Cardiolipin Biosynthesis CL(a-13:0/14:0/a-15:0/a-15:0) (SMP0309434)

Organism: Mus musculus
Category: Metabolite Pathway / Metabolic

Summary:
Cardiolipin (CL) is an important component of the inner mitochondrial membrane where it constitutes about 20% of the total lipid composition. It is essential for the optimal function of numerous enzymes that are involved in mitochondrial energy metabolism (Wikipedia). Cardiolipin biosynthesis occurs mainly in the mitochondria, but there also exists an alternative synthesis route for CDP-diacylglycerol that takes place in the endoplasmic reticulum. This second route may supplement this pathway. All membrane-localized enzymes are coloured dark green in the image. First, dihydroxyacetone phosphate (or glycerone phosphate) from glycolysis is used by the cytosolic enzyme glycerol-3-phosphate dehydrogenase [NAD(+)] to synthesize sn-glycerol 3-phosphate. Second, the mitochondrial outer membrane enzyme glycerol-3-phosphate acyltransferase esterifies an acyl-group to the sn-1 position of sn-glycerol 3-phosphate to form 1-acyl-sn-glycerol 3-phosphate (lysophosphatidic acid or LPA). Third, the enzyme 1-acyl-sn-glycerol-3-phosphate acyltransferase converts LPA into phosphatidic acid (PA or 1,2-diacyl-sn-glycerol 3-phosphate) by esterifying an acyl-group to the sn-2 position of the glycerol backbone. PA is then transferred to the inner mitochondrial membrane to continue cardiolipin synthesis. Fourth, magnesium-dependent phosphatidate cytidylyltransferase catalyzes the conversion of PA into CDP-diacylglycerol. Fifth, CDP-diacylglycerol--glycerol-3-phosphate 3-phosphatidyltransferase synthesizes phosphatidylglycerophosphate (PGP). Sixth, phosphatidylglycerophosphatase and protein-tyrosine phosphatase dephosphorylates PGP to form phosphatidylglycerol (PG). Last, cardiolipin synthase catalyzes the synthesis of cardiolipin by transferring a phosphatidyl group from a second CDP-diacylglycerol to PG. It requires a divalent metal cation cofactor.

References:
PMID 3027100, PMID 3755721, PMID 3015943, PMID 1721057, PMID 16682971, PMID 16141072